Fatty acid elongation in Rhodococcus erythropolis CCM2595
Subsystem of KBase model GCF_000454045.1, a genome-scale metabolic model of Rhodococcus erythropolis CCM2595. It holds 18 reactions and 54 genes.
The model file names no subsystems; reactions are grouped by the subsystem or pathway that their identifiers have in BiGG, VMH, KEGG or MetaCyc, so a group may be only a fragment of its pathway.

reaction | equation | compartment | EC | gene rule | PMID
rxn03239_c0: (S)-3-Hydroxyhexadecanoyl-CoA:NAD+ oxidoreductase | NAD + (S)-3-Hydroxyhexadecanoyl-CoA <=> NADH + H+ + 3-Oxopalmitoyl-CoA | cytosol | 1.1.1.211, 1.1.1.35 | O5Y_RS26680 and O5Y_RS26905 and O5Y_RS01865 and O5Y_RS24400 and O5Y_RS23560 and O5Y_RS07410 and O5Y_RS12985 | -
rxn02804_c0: myristoyl-CoA:acetylCoA C-myristoyltransferase | Acetyl-CoA + Myristoyl-CoA <=> CoA + 3-Oxopalmitoyl-CoA | cytosol | 2.3.1.155, 2.3.1.16 | O5Y_RS01860 or (O5Y_RS20970 and O5Y_RS24395 and O5Y_RS26525 and O5Y_RS05055 and O5Y_RS23165 and O5Y_RS17925 and O5Y_RS01960 and O5Y_RS25940 and O5Y_RS12990 and O5Y_RS05490 and O5Y_RS04145 and O5Y_RS00730 and O5Y_RS19830 and O5Y_RS23120 and O5Y_RS26685 and O5Y_RS03960 and O5Y_RS20965 and O5Y_RS24005 and O5Y_RS01050) | -
rxn03248_c0: Hexanoyl-CoA:acetyl-CoA C-acyltransferase | Acetyl-CoA + Hexanoyl-CoA <=> CoA + 3-Oxooctanoyl-CoA | cytosol | 2.3.1.16 | O5Y_RS01860 or (O5Y_RS20970 and O5Y_RS24395 and O5Y_RS26525 and O5Y_RS05055 and O5Y_RS23165 and O5Y_RS25940 and O5Y_RS17925 and O5Y_RS01960 and O5Y_RS12990 and O5Y_RS05490 and O5Y_RS00730 and O5Y_RS04145 and O5Y_RS23120 and O5Y_RS19830 and O5Y_RS26685 and O5Y_RS03960 and O5Y_RS20965 and O5Y_RS24005 and O5Y_RS01050) | -
rxn03246_c0: (S)-Hydroxyoctanoyl-CoA:NAD+ oxidoreductase | NAD + (S)-Hydroxyoctanoyl-CoA <=> NADH + H+ + 3-Oxooctanoyl-CoA | cytosol | 1.1.1.211, 1.1.1.35 | O5Y_RS26680 and O5Y_RS26905 and O5Y_RS01865 and O5Y_RS24400 and O5Y_RS23560 and O5Y_RS07410 and O5Y_RS12985 | -
rxn03245_c0: (S)-Hydroxydecanoyl-CoA hydro-lyase | (S)-Hydroxydecanoyl-CoA <=> H2O + (2E)-Decenoyl-CoA | cytosol | 4.2.1.17, 4.2.1.74 | O5Y_RS09815 and O5Y_RS02955 and O5Y_RS23025 and O5Y_RS19835 and O5Y_RS12985 and O5Y_RS24430 and O5Y_RS21225 and O5Y_RS26285 and O5Y_RS04170 and O5Y_RS11810 and O5Y_RS24240 and O5Y_RS19055 and O5Y_RS24425 and O5Y_RS21960 and O5Y_RS11280 and O5Y_RS03135 and O5Y_RS25980 and O5Y_RS20890 and O5Y_RS03935 and O5Y_RS26560 and O5Y_RS24490 and O5Y_RS23180 and O5Y_RS10985 and O5Y_RS23675 and O5Y_RS08310 and O5Y_RS24520 | -
rxn02911_c0: (S)-3-Hydroxydodecanoyl-CoA hydro-lyase | (S)-3-Hydroxydodecanoyl-CoA <=> H2O + (2E)-Dodecenoyl-CoA | cytosol | 4.2.1.17, 4.2.1.74 | O5Y_RS09815 and O5Y_RS02955 and O5Y_RS23025 and O5Y_RS19835 and O5Y_RS12985 and O5Y_RS24430 and O5Y_RS21225 and O5Y_RS26285 and O5Y_RS04170 and O5Y_RS11810 and O5Y_RS24240 and O5Y_RS24425 and O5Y_RS19055 and O5Y_RS21960 and O5Y_RS11280 and O5Y_RS03135 and O5Y_RS25980 and O5Y_RS20890 and O5Y_RS26560 and O5Y_RS24490 and O5Y_RS03935 and O5Y_RS23180 and O5Y_RS10985 and O5Y_RS23675 and O5Y_RS08310 and O5Y_RS24520 | -
rxn06777_c0: (S)-3-Hydroxytetradecanoyl-CoA:NAD+ oxidoreductase | NAD + (S)-3-Hydroxytetradecanoyl-CoA <=> NADH + H+ + 3-Oxotetradecanoyl-CoA | cytosol | 1.1.1.211, 1.1.1.35 | O5Y_RS26680 and O5Y_RS26905 and O5Y_RS01865 and O5Y_RS24400 and O5Y_RS23560 and O5Y_RS07410 and O5Y_RS12985 | -
rxn06510_c0: Lauroyl-CoA:acetyl-CoA C-acyltransferase | Acetyl-CoA + Lauroyl-CoA <=> CoA + 3-Oxotetradecanoyl-CoA | cytosol | 2.3.1.16 | O5Y_RS01860 or (O5Y_RS20970 and O5Y_RS24395 and O5Y_RS26525 and O5Y_RS05055 and O5Y_RS23165 and O5Y_RS25940 and O5Y_RS17925 and O5Y_RS01960 and O5Y_RS12990 and O5Y_RS05490 and O5Y_RS00730 and O5Y_RS04145 and O5Y_RS23120 and O5Y_RS19830 and O5Y_RS26685 and O5Y_RS03960 and O5Y_RS20965 and O5Y_RS24005 and O5Y_RS01050) | -
rxn03240_c0: (S)-3-Hydroxyhexadecanoyl-CoA hydro-lyase | (S)-3-Hydroxyhexadecanoyl-CoA <=> H2O + (2E)-Hexadecenoyl-CoA | cytosol | 4.2.1.17, 4.2.1.74 | O5Y_RS09815 and O5Y_RS02955 and O5Y_RS23025 and O5Y_RS19835 and O5Y_RS12985 and O5Y_RS24430 and O5Y_RS21225 and O5Y_RS26285 and O5Y_RS04170 and O5Y_RS11810 and O5Y_RS24240 and O5Y_RS24425 and O5Y_RS19055 and O5Y_RS21960 and O5Y_RS11280 and O5Y_RS03135 and O5Y_RS25980 and O5Y_RS20890 and O5Y_RS26560 and O5Y_RS24490 and O5Y_RS03935 and O5Y_RS23180 and O5Y_RS10985 and O5Y_RS23675 and O5Y_RS08310 and O5Y_RS24520 | -
rxn03244_c0: (S)-Hydroxydecanoyl-CoA:NAD+ oxidoreductase | NAD + (S)-Hydroxydecanoyl-CoA <=> NADH + H+ + 3-Oxodecanoyl-CoA | cytosol | 1.1.1.211, 1.1.1.35 | O5Y_RS26680 and O5Y_RS26905 and O5Y_RS01865 and O5Y_RS24400 and O5Y_RS23560 and O5Y_RS07410 and O5Y_RS12985 | -
rxn02680_c0: Octanoyl-CoA:acetyl-CoA C-acyltransferase | Acetyl-CoA + Octanoyl-CoA <=> CoA + 3-Oxodecanoyl-CoA | cytosol | 2.3.1.16 | O5Y_RS01860 or (O5Y_RS20970 and O5Y_RS24395 and O5Y_RS26525 and O5Y_RS05055 and O5Y_RS23165 and O5Y_RS25940 and O5Y_RS01960 and O5Y_RS17925 and O5Y_RS12990 and O5Y_RS05490 and O5Y_RS00730 and O5Y_RS04145 and O5Y_RS19830 and O5Y_RS23120 and O5Y_RS26685 and O5Y_RS03960 and O5Y_RS20965 and O5Y_RS24005 and O5Y_RS01050) | -
rxn03247_c0: (S)-Hydroxyoctanoyl-CoA hydro-lyase | (S)-Hydroxyoctanoyl-CoA <=> H2O + (2E)-Octenoyl-CoA | cytosol | 4.2.1.17, 4.2.1.74 | O5Y_RS09815 and O5Y_RS02955 and O5Y_RS23025 and O5Y_RS19835 and O5Y_RS12985 and O5Y_RS24430 and O5Y_RS21225 and O5Y_RS26285 and O5Y_RS04170 and O5Y_RS11810 and O5Y_RS24240 and O5Y_RS24425 and O5Y_RS19055 and O5Y_RS21960 and O5Y_RS11280 and O5Y_RS03135 and O5Y_RS25980 and O5Y_RS20890 and O5Y_RS26560 and O5Y_RS24490 and O5Y_RS03935 and O5Y_RS23180 and O5Y_RS10985 and O5Y_RS23675 and O5Y_RS08310 and O5Y_RS24520 | -
rxn03243_c0: Decanoyl-CoA:acetyl-CoA C-acyltransferase | Acetyl-CoA + Decanoyl-CoA <=> CoA + 3-Oxododecanoyl-CoA | cytosol | 2.3.1.16 | O5Y_RS01860 or (O5Y_RS20970 and O5Y_RS24395 and O5Y_RS26525 and O5Y_RS05055 and O5Y_RS23165 and O5Y_RS25940 and O5Y_RS01960 and O5Y_RS17925 and O5Y_RS12990 and O5Y_RS05490 and O5Y_RS00730 and O5Y_RS04145 and O5Y_RS19830 and O5Y_RS23120 and O5Y_RS26685 and O5Y_RS03960 and O5Y_RS20965 and O5Y_RS24005 and O5Y_RS01050) | -
rxn03242_c0: (S)-3-Hydroxydodecanoyl-CoA:NAD+ oxidoreductase | NAD + (S)-3-Hydroxydodecanoyl-CoA <=> NADH + H+ + 3-Oxododecanoyl-CoA | cytosol | 1.1.1.211, 1.1.1.35 | O5Y_RS26680 and O5Y_RS26905 and O5Y_RS01865 and O5Y_RS24400 and O5Y_RS23560 and O5Y_RS07410 and O5Y_RS12985 | -
rxn03249_c0: (S)-Hydroxyhexanoyl-CoA:NAD+ oxidoreductase | NAD + (S)-Hydroxyhexanoyl-CoA <=> NADH + H+ + 3-Oxohexanoyl-CoA | cytosol | 1.1.1.211, 1.1.1.35 | O5Y_RS26680 and O5Y_RS26905 and O5Y_RS01865 and O5Y_RS24400 and O5Y_RS23560 and O5Y_RS07410 and O5Y_RS12985 | -
rxn00874_c0: butanoyl-CoA:acetyl-CoA C-butanoyltransferase | Acetyl-CoA + Butyryl-CoA <=> CoA + 3-Oxohexanoyl-CoA | cytosol | 2.3.1.16, 2.3.1.9 | O5Y_RS01860 or (O5Y_RS20970 and O5Y_RS24395 and O5Y_RS26525 and O5Y_RS05055 and O5Y_RS23165 and O5Y_RS25940 and O5Y_RS01960 and O5Y_RS17925 and O5Y_RS12990 and O5Y_RS05490 and O5Y_RS00730 and O5Y_RS04145 and O5Y_RS19830 and O5Y_RS23120 and O5Y_RS26685 and O5Y_RS03960 and O5Y_RS20965 and O5Y_RS24005 and O5Y_RS01050) or (O5Y_RS20970 and O5Y_RS24395 and O5Y_RS05055 and O5Y_RS23165 and O5Y_RS17925 and O5Y_RS24955 and O5Y_RS01960 and O5Y_RS25940 and O5Y_RS24465 and O5Y_RS05490 and O5Y_RS23120 and O5Y_RS19830 and O5Y_RS26685 and O5Y_RS03960 and O5Y_RS24005 and O5Y_RS01050) | -
rxn03241_c0: (S)-3-Hydroxytetradecanoyl-CoA hydro-lyase | (S)-3-Hydroxytetradecanoyl-CoA <=> H2O + (2E)-Tetradecenoyl-CoA | cytosol | 4.2.1.17, 4.2.1.74 | O5Y_RS09815 and O5Y_RS02955 and O5Y_RS23025 and O5Y_RS19835 and O5Y_RS12985 and O5Y_RS24430 and O5Y_RS21225 and O5Y_RS26285 and O5Y_RS04170 and O5Y_RS11810 and O5Y_RS24240 and O5Y_RS24425 and O5Y_RS19055 and O5Y_RS21960 and O5Y_RS11280 and O5Y_RS03135 and O5Y_RS25980 and O5Y_RS20890 and O5Y_RS26560 and O5Y_RS24490 and O5Y_RS03935 and O5Y_RS23180 and O5Y_RS10985 and O5Y_RS23675 and O5Y_RS08310 and O5Y_RS24520 | -
rxn03250_c0: (S)-Hydroxyhexanoyl-CoA hydro-lyase | (S)-Hydroxyhexanoyl-CoA => H2O + (2E)-Hexenoyl-CoA | cytosol | 4.2.1.-, 4.2.1.17, 4.2.1.74 | - | -

Genes: O5Y_RS26680, O5Y_RS26905, O5Y_RS01865, O5Y_RS24400, O5Y_RS23560, O5Y_RS07410, O5Y_RS12985, O5Y_RS01860, O5Y_RS20970, O5Y_RS24395, O5Y_RS26525, O5Y_RS05055, O5Y_RS23165, O5Y_RS25940, O5Y_RS17925, O5Y_RS01960, O5Y_RS12990, O5Y_RS05490, O5Y_RS00730, O5Y_RS04145, O5Y_RS23120, O5Y_RS19830, O5Y_RS26685, O5Y_RS03960, O5Y_RS20965, O5Y_RS24005, O5Y_RS01050, O5Y_RS09815, O5Y_RS02955, O5Y_RS23025, O5Y_RS19835, O5Y_RS24430, O5Y_RS21225, O5Y_RS26285, O5Y_RS04170, O5Y_RS11810, O5Y_RS24240, O5Y_RS19055, O5Y_RS24425, O5Y_RS21960, O5Y_RS11280, O5Y_RS03135, O5Y_RS25980, O5Y_RS20890, O5Y_RS03935, O5Y_RS26560, O5Y_RS24490, O5Y_RS23180, O5Y_RS10985, O5Y_RS23675, O5Y_RS08310, O5Y_RS24520, O5Y_RS24955, O5Y_RS24465